iCHO2101 (LewisLabUCSD/iCHO3K): BUTANOATE METABOLISM
Organism: an organism or community that the file does not name
4 reactions and 7 genes.

1. acyl-CoA dehydrogenase (butanoyl-CoA), mitochondrial (ACOAD1fm), EC 1.3.3.6, 1.3.8.1, 1.3.8.7
   FAD + Butanoyl-CoA → FADH2 + Crotonoyl-CoA(4-); (E)-but-2-enoyl-CoA  (mitochondrion)
   Genes: (100774097) or (100763159) or (100766828)

2. 3-hydroxybutyryl-CoA dehydratase, mitochondrial (3HBCDm), EC 4.2.1.55
   H2O + Crotonoyl-CoA(4-); (E)-but-2-enoyl-CoA ⇌ (R)-3-hydroxybutanoyl-CoA(4-)  (mitochondrion)
   Genes: 100757273

3. (R)-3-Hydroxybutanoate:NAD+ oxidoreductase (BDHm), EC 1.1.1.30
   NAD(1-) + (R)-3-hydroxybutyrate ⇌ H+ + NADH(2-) + acetoacetate  (mitochondrion)
   Genes: (100774340) or (100766065)

4. 2-Hydroxyglutarate:(acceptor) 2-oxidoreductase (HGDm), EC 1.1.99.2
   FAD + 2-Hydroxyglutarate → 2-Oxoglutarate + FADH2  (mitochondrion)
   Genes: 100768751

Genes: 100757273, 100774097, 100763159, 100766828, 100774340, 100766065, 100768751